One carbon pool by folate in Streptococcus suis BM407
Subsystem of KBase model GCF_000026745.1, a genome-scale metabolic model of Streptococcus suis BM407. It holds 8 reactions and 7 genes.
The model file names no subsystems; reactions are grouped by the subsystem or pathway that their identifiers have in BiGG, VMH, KEGG or MetaCyc, so a group may be only a fragment of its pathway.

1. 5-methyltetrahydrofolate:NADP+ oxidoreductase (rxn00910_c0), EC 1.5.1.20
   NADP + 5-Methyltetrahydrofolate ⇌ NADPH + H+ + 5-10-Methylenetetrahydrofolate  (cytosol)
   Genes: metF

2. 5,10-methylenetetrahydrofolate:NADP+ oxidoreductase (rxn00907_c0), EC 1.5.1.5
   NADP + 5-10-Methylenetetrahydrofolate ⇌ NADPH + 5-10-Methenyltetrahydrofolate  (cytosol)
   Genes: SSUBM407_RS02420

3. 5,10-Methenyltetrahydrofolate 5-hydrolase(decyclizing) (rxn01211_c0), EC 3.5.4.9
   H2O + 5-10-Methenyltetrahydrofolate ⇌ H+ + 10-Formyltetrahydrofolate  (cytosol)
   Genes: (SSUBM407_RS06230 and SSUBM407_RS10510) or SSUBM407_RS02420

4. Formate:tetrahydrofolate ligase (ADP-forming) (rxn00690_c0), EC 6.3.4.3
   ATP + Formate + Tetrahydrofolate ⇌ ADP + Phosphate + 10-Formyltetrahydrofolate  (cytosol)
   Genes: SSUBM407_RS06230 and SSUBM407_RS10510

5. 5-methyltetrahydrofolate:NAD+ oxidoreductase (rxn04954_c0), EC 1.5.1.20
   NAD + 5-Methyltetrahydrofolate ⇌ NADH + H+ + 5-10-Methylenetetrahydrofolate  (cytosol)
   Genes: metF

6. 5-Formyltetrahydrofolate cyclo-ligase (ADP-forming) (rxn01653_c0), EC 6.3.3.2
   ATP + 5-Formyltetrahydrofolate → ADP + Phosphate + 5-10-Methenyltetrahydrofolate  (cytosol)
   Genes: SSUBM407_RS09780

7. 5,6,7,8-Tetrahydrofolate:NADP+ oxidoreductase (rxn00686_c0), EC 1.5.1.3
   NADP + Tetrahydrofolate ⇌ NADPH + H+ + Dihydrofolate  (cytosol)
   Genes: SSUBM407_RS05595 and SSUBM407_RS05075

8. Dihydrofolate:NADP+ oxidoreductase (rxn01602_c0), EC 1.5.1.3
   NADP + Dihydrofolate ⇌ NADPH + H+ + Folate  (cytosol)
   Genes: SSUBM407_RS05595 and SSUBM407_RS05075

Genes: metF, SSUBM407_RS02420, SSUBM407_RS06230, SSUBM407_RS10510, SSUBM407_RS09780, SSUBM407_RS05595, SSUBM407_RS05075